One subsystem of MGYG000313261.gff (ParkinsonLab/ChickenGIT_modeling), a genome-scale metabolic model of an organism or community that the file does not name: 4 reactions and 1 gene.

1. Ethanol:NADP+ oxidoreductase, EC 1.1.1.2
   NADP + Ethanol <-> H+ + NADPH + Acetaldehyde  (cytosol)
   Genes: MGYG000313261_28_13712_12570

2. Glycerol:NADP+ oxidoreductase, EC 1.1.1.2
   NADP + Glycerol <-> H+ + NADPH + D-Glyceraldehyde  (cytosol)
   Genes: MGYG000313261_28_13712_12570

3. indole-3-ethanol:NADP+ oxidoreductase, EC 1.1.1.2
   NADP + Tryptophol <-> H+ + NADPH + Indoleacetaldehyde  (cytosol)
   Genes: MGYG000313261_28_13712_12570

4. 6-Hydroxyhexanoate:NADP+ oxidoreductase, EC 1.1.1.2
   NADP + 6-Hydroxyhexanoate <-> H+ + NADPH + 6-Oxohexanoate  (cytosol)
   Genes: MGYG000313261_28_13712_12570

Subsystem: ethylene glycol biosynthesis (engineered)